4_gapfilling_aucome (AuReMe/MeneVal): pyruvate fermentation to ethanol I
Organism: an organism or community that the file does not name
3 reactions and 18 genes.

reaction | equation | compartment | EC | gene rule | PMID
ALCOHOL-DEHYDROG-RXN: Alcohol dehydrogenase, propanol-preferring | ethanol + NAD+ <-> acetaldehyde + NADH + H+ | cytosol | - | (c4828) or (c4524) or (c1705) or (c4410) or (c4009) or (c0447) or (c2978) or (c1911) or (c0762) or (c4524 and c2978) or (c0465) or (c0687) | -
ACETALD-DEHYDROG-RXN: acetaldehyde:NAD+ oxidoreductase (CoA-acetylating) | acetaldehyde + coenzyme A + NAD+ <-> H+ + acetyl-CoA + NADH | cytosol | - | (c4534 and c2980) or (c1705) | -
PYRUVFORMLY-RXN: Putative conserved protein | formate + acetyl-CoA <-> pyruvate + coenzyme A | cytosol | - | (c3103) or (c0908) or (c3872) or (c4537) or (c4537 and c4910) or (c4910) | -